blankName (saracardoso/Metabolic_Models): Vitamin E metabolism
Organism: Homo sapiens
45 reactions and 55 genes.

reaction | equation | compartment | EC | gene rule | PMID
MAR06426 | alpha-tocotrienol + H+ + NADPH + O2 → 13-hydroxy-alpha-tocotrienol + H2O + NADP+ | cytosol | 1.14.13.30 | CYP4F11 or CYP4F22 or CYP4F2 or CYP4F8 or CYP4F3 | 11997390, 10191290, 12368403, 11997390, 10191290, 12368403
MAR06428 | 13-hydroxy-alpha-tocotrienol + H+ + 2 NADPH + 2 O2 → 13-carboxy-alpha-tocotrienol + 3 H2O + 2 NADP+ | cytosol | 1.14.13.30 | CYP4F11 or CYP4F22 or CYP4F2 or CYP4F8 or CYP4F3 | 10191290, 11997390, 12368403, 11997390, 12368403, 10191290
MAR06427 | alpha-tocotrienol + H+ + NADPH + O2 → 13-hydroxy-alpha-tocotrienol + H2O + NADP+ | endoplasmic reticulum | 1.14.13.30 | CYP4F11 or CYP4F22 or CYP4F2 or CYP4F8 or CYP4F3 | 11997390, 10191290, 12368403, 11997390, 10191290, 12368403 Closed in the default model.
MAR06429 | 13-hydroxy-alpha-tocotrienol + H+ + 2 NADPH + 2 O2 → 13-carboxy-alpha-tocotrienol + 3 H2O + 2 NADP+ | endoplasmic reticulum | 1.14.13.30 | CYP4F11 or CYP4F22 or CYP4F2 or CYP4F8 or CYP4F3 | 10191290, 11997390, 12368403, 11997390, 12368403, 10191290 Closed in the default model.
MAR06432 | 13-carboxy-alpha-tocotrienol + ATP + CoA + 2 H2O + NAD+ → 11-carboxy-alpha-tocotrienol + AMP + 2 H+ + NADH + PPi + propanoyl-CoA | mitochondria | 1.1.1.35, 1.3.3.6, 2.3.1.154, 2.3.1.16, 3.1.2.2, 4.2.1.17, 5.1.99.4, 6.2.1.- | ACAA1 or HSD17B10 or HADHA or ACOX3 or ACOT7 or ACOT8 or ACOT2 or ECHS1 or SLC27A1 or HSD17B4 or BAAT or HADHB or HADH or SLC27A2 or SLC27A3 or AASDH or ACOX1 or ACSF2 or SLC27A4 or ACAA2 or ACSF3 or ACOT4 or ACOT1 or AMACR | -
MAR06433 | 11-carboxy-alpha-tocotrienol + ATP + CoA + 2 H2O + NAD+ + O2 → 9-carboxy-alpha-tocotrienol + acetyl-CoA + AMP + 2 H+ + H2O2 + NADH + PPi | mitochondria | 1.1.1.35, 1.3.1.34, 1.3.3.6, 2.3.1.16, 3.1.2.2, 3.1.2.27, 4.2.1.17, 5.1.99.4, 5.3.3.8, 6.2.1.- | ACAA1 or HSD17B10 or HADHA or ACOX3 or ACOT7 or ACOT8 or DECR1 or ACOT2 or ECHS1 or SLC27A1 or HSD17B4 or BAAT or HADHB or HADH or SLC27A2 or SLC27A3 or AASDH or ACOX1 or ACSF2 or SLC27A4 or ACAA2 or ECI1 or ACSF3 or ACOT4 or ACOT1 or ECI2 or AMACR or DECR2 | -
MAR06434 | 9-carboxy-alpha-tocotrienol + ATP + CoA + 2 H2O + NAD+ → 7-carboxy-alpha-tocotrienol + AMP + 2 H+ + NADH + PPi + propanoyl-CoA | mitochondria | - | - | -
MAR06435 | 7-carboxy-alpha-tocotrienol + ATP + CoA + 2 H2O + O2 → 5-carboxy-alpha-chromanol + acetyl-CoA + AMP + H+ + H2O2 + PPi | mitochondria | 1.1.1.35, 1.3.1.34, 1.3.3.6, 2.3.1.16, 3.1.2.2, 3.1.2.27, 4.2.1.17, 5.1.99.4, 5.3.3.8, 6.2.1.- | ACAA1 or HSD17B10 or HADHA or ACOX3 or ACOT7 or ACOT8 or DECR1 or ACOT2 or ECHS1 or SLC27A1 or HSD17B4 or BAAT or HADHB or HADH or SLC27A2 or SLC27A3 or AASDH or ACOX1 or ACSF2 or SLC27A4 or ACAA2 or ECI1 or ACSF3 or ACOT4 or ACOT1 or ECI2 or AMACR or DECR2 | -
MAR06436 | 5-carboxy-alpha-chromanol + ATP + CoA + 2 H2O + NAD+ + O2 → 3-carboxy-alpha-chromanol + AMP + 2 H+ + H2O2 + NADH + PPi + propanoyl-CoA | mitochondria | 1.1.1.35, 1.3.3.6, 2.3.1.154, 2.3.1.16, 3.1.2.2, 4.2.1.17, 5.1.99.4, 6.2.1.- | ACAA1 or HSD17B10 or HADHA or ACOX3 or ACOT7 or ACOT8 or ACOT2 or ECHS1 or SLC27A1 or HSD17B4 or BAAT or HADHB or HADH or SLC27A2 or SLC27A3 or AASDH or ACOX1 or ACSF2 or SLC27A4 or ACAA2 or ACSF3 or ACOT4 or ACOT1 or AMACR | -
MAR06441 | gamma-tocotrienol + H+ + NADPH + O2 → 13-hydroxy-gamma-tocotrienol + H2O + NADP+ | cytosol | 1.14.13.30 | CYP4F11 or CYP4F22 or CYP4F2 or CYP4F8 or CYP4F3 | 11997390, 10191290, 12368403, 11997390, 10191290, 12368403 Closed in the default model.
MAR06443 | 13-hydroxy-gamma-tocotrienol + H+ + 2 NADPH + 2 O2 → 13-carboxy-gamma-tocotrienol + 3 H2O + 2 NADP+ | cytosol | 1.14.13.30 | CYP4F11 or CYP4F22 or CYP4F2 or CYP4F8 or CYP4F3 | 11997390, 10191290, 12368403, 11997390, 10191290, 12368403 Closed in the default model.
MAR06442 | gamma-tocotrienol + H+ + NADPH + O2 → 13-hydroxy-gamma-tocotrienol + H2O + NADP+ | endoplasmic reticulum | 1.14.13.30 | CYP4F11 or CYP4F22 or CYP4F2 or CYP4F8 or CYP4F3 | 11997390, 10191290, 12368403, 11997390, 10191290, 12368403 Closed in the default model.
MAR06444 | 13-hydroxy-gamma-tocotrienol + H+ + 2 NADPH + 2 O2 → 13-carboxy-gamma-tocotrienol + 3 H2O + 2 NADP+ | endoplasmic reticulum | 1.14.13.30 | CYP4F11 or CYP4F22 or CYP4F2 or CYP4F8 or CYP4F3 | 11997390, 10191290, 12368403, 11997390, 10191290, 12368403 Closed in the default model.
MAR06447 | 13-carboxy-gamma-tocotrienol + ATP + CoA + 2 H2O + NAD+ → 11-carboxy-gamma-tocotrienol + AMP + 2 H+ + NADH + PPi + propanoyl-CoA | mitochondria | - | - | - Closed in the default model.
MAR06448 | 11-carboxy-gamma-tocotrienol + ATP + CoA + 2 H2O + NAD+ + O2 → 9-carboxy-gamma-tocotrienol + acetyl-CoA + AMP + 2 H+ + H2O2 + NADH + PPi | mitochondria | 1.1.1.35, 1.3.1.34, 1.3.3.6, 2.3.1.16, 3.1.2.2, 3.1.2.27, 4.2.1.17, 5.1.99.4, 5.3.3.8, 6.2.1.- | ACAA1 or HSD17B10 or HADHA or ACOX3 or ACOT7 or ACOT8 or DECR1 or ACOT2 or ECHS1 or SLC27A1 or HSD17B4 or BAAT or HADHB or HADH or SLC27A2 or SLC27A3 or AASDH or ACOX1 or ACSF2 or SLC27A4 or ACAA2 or ECI1 or ACSF3 or ACOT4 or ACOT1 or ECI2 or AMACR or DECR2 | - Closed in the default model.
MAR06450 | 9-carboxy-gamma-tocotrienol + ATP + CoA + 2 H2O + NAD+ → 7-carboxy-gamma-tocotrienol + AMP + 2 H+ + NADH + PPi + propanoyl-CoA | mitochondria | 1.1.1.35, 1.3.3.6, 2.3.1.154, 2.3.1.16, 3.1.2.2, 4.2.1.17, 5.1.99.4, 6.2.1.- | ACAA1 or HSD17B10 or HADHA or ACOX3 or ACOT7 or ACOT8 or ACOT2 or ECHS1 or SLC27A1 or HSD17B4 or BAAT or HADHB or HADH or SLC27A2 or SLC27A3 or AASDH or ACOX1 or ACSF2 or SLC27A4 or ACAA2 or ACSF3 or ACOT4 or ACOT1 or AMACR | - Closed in the default model.
MAR06451 | 7-carboxy-gamma-tocotrienol + ATP + CoA + 2 H2O + O2 → 5-carboxy-gamma-chromanol + acetyl-CoA + AMP + H+ + H2O2 + PPi | mitochondria | 1.1.1.35, 1.3.1.34, 1.3.3.6, 2.3.1.16, 3.1.2.2, 3.1.2.27, 4.2.1.17, 5.1.99.4, 5.3.3.8, 6.2.1.- | ACAA1 or HSD17B10 or HADHA or ACOX3 or ACOT7 or ACOT8 or DECR1 or ACOT2 or ECHS1 or SLC27A1 or HSD17B4 or BAAT or HADHB or HADH or SLC27A2 or SLC27A3 or AASDH or ACOX1 or ACSF2 or SLC27A4 or ACAA2 or ECI1 or ACSF3 or ACOT4 or ACOT1 or ECI2 or AMACR or DECR2 | - Closed in the default model.
MAR06453 | 5-carboxy-gamma-chromanol + ATP + CoA + 2 H2O + NAD+ + O2 → AMP + gamma-carboxyethyl-hydroxychroman + 2 H+ + H2O2 + NADH + PPi + propanoyl-CoA | mitochondria | 1.1.1.35, 1.3.3.6, 2.3.1.154, 2.3.1.16, 3.1.2.2, 4.2.1.17, 5.1.99.4, 6.2.1.- | ACAA1 or HSD17B10 or HADHA or ACOX3 or ACOT7 or ACOT8 or ACOT2 or ECHS1 or SLC27A1 or HSD17B4 or BAAT or HADHB or HADH or SLC27A2 or SLC27A3 or AASDH or ACOX1 or ACSF2 or SLC27A4 or ACAA2 or ACSF3 or ACOT4 or ACOT1 or AMACR | -
MAR06459 | 5-nitro-gamma-tocopherol ⇌ gamma-tocopheroxyl-radical + nitrite | cytosol | - | - | 11890747, 9789014
MAR06456 | gamma-tocopheroxyl-radical + H+ ⇌ gamma-tocopherol | cytosol | - | - | 9789014
MAR06460 | 5-nitro-gamma-tocopherol + H2O ⇌ gamma-tocopherol + H+ + peroxynitrite | cytosol | - | - | 11890747
MAR06464 | gamma-tocopherol + H+ + NADPH + O2 → 13-hydroxy-gamma-tocopherol + H2O + NADP+ | cytosol | 1.14.13.30 | CYP4F11 or CYP4F22 or CYP4F2 or CYP4F8 or CYP4F3 | 11997390
MAR06466 | 13-hydroxy-gamma-tocopherol + H+ + 2 NADPH + 2 O2 → 13-carboxy-gamma-tocopherol + 3 H2O + 2 NADP+ | cytosol | 1.14.13.30 | CYP4F11 or CYP4F22 or CYP4F2 or CYP4F8 or CYP4F3 | 11997390
RE3636C | gamma-tocopheroxyl-radical + H2O → 8alpha-hydroxy-gamma-tocopherone + H+ | cytosol | 1.3.3.6 | - | 10385606, 11722951, 9789014 Closed in the default model.
MAR06457 | 8alpha-hydroxy-gamma-tocopherone → gamma-tocopheroxyl-radical + hydroxide | cytosol | - | - | 10385606, 9789014, 11722951 Closed in the default model.
MAR06465 | gamma-tocopherol + H+ + NADPH + O2 → 13-hydroxy-gamma-tocopherol + H2O + NADP+ | endoplasmic reticulum | 1.14.13.30 | CYP4F11 or CYP4F22 or CYP4F2 or CYP4F8 or CYP4F3 | 11997390 Closed in the default model.
MAR06467 | 13-hydroxy-gamma-tocopherol + H+ + 2 NADPH + 2 O2 → 13-carboxy-gamma-tocopherol + 3 H2O + 2 NADP+ | endoplasmic reticulum | 1.14.13.30 | CYP4F11 or CYP4F22 or CYP4F2 or CYP4F8 or CYP4F3 | 11997390 Closed in the default model.
MAR06470 | 13-carboxy-gamma-tocopherol + ATP + CoA + 2 H2O + NAD+ + O2 → 11-carboxy-gamma-chromanol + AMP + 2 H+ + H2O2 + NADH + PPi + propanoyl-CoA | mitochondria | - | - | -
MAR06471 | 11-carboxy-gamma-chromanol + ATP + CoA + 2 H2O + NAD+ + O2 → 9-carboxy-gamma-chromanol + acetyl-CoA + AMP + 2 H+ + H2O2 + NADH + PPi | mitochondria | 1.1.1.35, 1.3.3.6, 2.3.1.154, 2.3.1.16, 3.1.2.2, 4.2.1.17, 5.1.99.4, 6.2.1.- | ACAA1 or HSD17B10 or HADHA or ACOX3 or ACOT7 or ACOT8 or ACOT2 or ECHS1 or SLC27A1 or HSD17B4 or BAAT or HADHB or HADH or SLC27A2 or SLC27A3 or AASDH or ACOX1 or ACSF2 or SLC27A4 or ACAA2 or ACSF3 or ACOT4 or ACOT1 or AMACR | -
MAR06472 | 9-carboxy-gamma-chromanol + ATP + CoA + 2 H2O + NAD+ + O2 → 7-carboxy-gamma-chromanol + AMP + 2 H+ + H2O2 + NADH + PPi + propanoyl-CoA | mitochondria | 1.1.1.35, 1.3.3.6, 2.3.1.154, 2.3.1.16, 3.1.2.2, 4.2.1.17, 5.1.99.4, 6.2.1.- | ACAA1 or HSD17B10 or HADHA or ACOX3 or ACOT7 or ACOT8 or ACOT2 or ECHS1 or SLC27A1 or HSD17B4 or BAAT or HADHB or HADH or SLC27A2 or SLC27A3 or AASDH or ACOX1 or ACSF2 or SLC27A4 or ACAA2 or ACSF3 or ACOT4 or ACOT1 or AMACR | -
MAR06473 | 7-carboxy-gamma-chromanol + ATP + CoA + 2 H2O + NAD+ + O2 → 5-carboxy-gamma-chromanol + acetyl-CoA + AMP + 2 H+ + H2O2 + NADH + PPi | mitochondria | 1.1.1.35, 1.3.3.6, 2.3.1.154, 2.3.1.16, 3.1.2.2, 4.2.1.17, 5.1.99.4, 6.2.1.- | ACAA1 or HSD17B10 or HADHA or ACOX3 or ACOT7 or ACOT8 or ACOT2 or ECHS1 or SLC27A1 or HSD17B4 or BAAT or HADHB or HADH or SLC27A2 or SLC27A3 or AASDH or ACOX1 or ACSF2 or SLC27A4 or ACAA2 or ACSF3 or ACOT4 or ACOT1 or AMACR | -
MAR06476 | alpha-tocopherol + H+ + NADPH + O2 → 13-hydroxy-alpha-tocopherol + H2O + NADP+ | cytosol | 1.14.13.30 | CYP4F11 or CYP4F22 or CYP4F2 or CYP4F8 or CYP4F3 | 11997390
MAR06478 | 13-hydroxy-alpha-tocopherol + H+ + 2 NADPH + 2 O2 → 13-carboxy-alpha-tocopherol + 3 H2O + 2 NADP+ | cytosol | 1.14.13.30 | CYP4F11 or CYP4F22 or CYP4F2 or CYP4F8 or CYP4F3 | 11997390
MAR06500 | alpha-tocopheryl hydroquinone [cytosol] + ubiquinone [mitochondria] ⇌ alpha-tocopheryl quinone [cytosol] + ubiquinol [mitochondria] | several | - | - | 9223282, 9223282
RE2327C | alpha-tocopheryl hydroquinone + ubiquinone ⇌ alpha-tocopheryl quinone + ubiquinol | cytosol | 1.14.99.10 | - | 9223282
MAR06477 | alpha-tocopherol + H+ + NADPH + O2 → 13-hydroxy-alpha-tocopherol + H2O + NADP+ | endoplasmic reticulum | 1.14.13.30 | CYP4F11 or CYP4F22 or CYP4F2 or CYP4F8 or CYP4F3 | 11997390 Closed in the default model.
MAR06479 | 13-hydroxy-alpha-tocopherol + H+ + 2 NADPH + 2 O2 → 13-carboxy-alpha-tocopherol + 3 H2O + 2 NADP+ | endoplasmic reticulum | 1.14.13.30 | CYP4F11 or CYP4F22 or CYP4F2 or CYP4F8 or CYP4F3 | 11997390 Closed in the default model.
MAR06482 | 13-carboxy-alpha-tocopherol + ATP + CoA + 2 H2O + NAD+ + O2 → 11-carboxy-alpha-chromanol + AMP + 2 H+ + H2O2 + NADH + PPi + propanoyl-CoA | mitochondria | - | - | -
MAR06484 | 11-carboxy-alpha-chromanol + ATP + CoA + 2 H2O + NAD+ + O2 → 9-carboxy-alpha-chromanol + acetyl-CoA + AMP + 2 H+ + H2O2 + NADH + PPi | mitochondria | 1.1.1.35, 1.3.3.6, 2.3.1.154, 2.3.1.16, 3.1.2.2, 4.2.1.17, 5.1.99.4, 6.2.1.- | ACAA1 or HSD17B10 or HADHA or ACOX3 or ACOT7 or ACOT8 or ACOT2 or ECHS1 or SLC27A1 or HSD17B4 or BAAT or HADHB or HADH or SLC27A2 or SLC27A3 or AASDH or ACOX1 or ACSF2 or SLC27A4 or ACAA2 or ACSF3 or ACOT4 or ACOT1 or AMACR | -
MAR06486 | 9-carboxy-alpha-chromanol + ATP + CoA + 2 H2O + NAD+ + O2 → 7-carboxy-alpha-chromanol + AMP + 2 H+ + H2O2 + NADH + PPi + propanoyl-CoA | mitochondria | 1.1.1.35, 1.3.3.6, 2.3.1.154, 2.3.1.16, 3.1.2.2, 4.2.1.17, 5.1.99.4, 6.2.1.- | ACAA1 or HSD17B10 or HADHA or ACOX3 or ACOT7 or ACOT8 or ACOT2 or ECHS1 or SLC27A1 or HSD17B4 or BAAT or HADHB or HADH or SLC27A2 or SLC27A3 or AASDH or ACOX1 or ACSF2 or SLC27A4 or ACAA2 or ACSF3 or ACOT4 or ACOT1 or AMACR | -
MAR06488 | 7-carboxy-alpha-chromanol + ATP + CoA + 2 H2O + NAD+ + O2 → 5-carboxy-alpha-chromanol + acetyl-CoA + AMP + 2 H+ + H2O2 + NADH + PPi | mitochondria | - | - | -
MAR06490 | gamma-carboxyethyl-hydroxychroman + UDP-glucuronate → gamma-CEHC-glucuronide + UDP | cytosol | 2.4.1.17 | UGT2B10 or UGT2A3 or UGT2B28 or UGT3A1 or UGT2B4 or UGT1A6 or UGT3A2 or UGT2B7 or UGT2A1 or UGT2B15 or UGT2B17 or UGT2B11 or UGT1A5 or UGT1A9 or UGT1A1 or UGT1A8 or UGT1A10 or UGT1A3 or UGT1A7 or UGT1A4 | 10191290 Closed in the default model.
MAR06492 | gamma-CEHC-glucuronide + H2O ⇌ gamma-carboxyethyl-hydroxychroman + glucuronate + H+ | cytosol | 3.2.1.31 | KL or GUSB | 10191290, 10191290
MAR06495 | 3-carboxy-alpha-chromanol + UDP-glucuronate → alpha-CEHC-glucuronide + UDP | cytosol | 2.4.1.17 | UGT2B10 or UGT2A3 or UGT2B28 or UGT3A1 or UGT2B4 or UGT1A6 or UGT3A2 or UGT2B7 or UGT2A1 or UGT2B15 or UGT2B17 or UGT2B11 or UGT1A5 or UGT1A9 or UGT1A1 or UGT1A8 or UGT1A10 or UGT1A3 or UGT1A7 or UGT1A4 | 10191290 Closed in the default model.
MAR06496 | alpha-CEHC-glucuronide + H2O → 3-carboxy-alpha-chromanol + glucuronate + H+ | cytosol | 3.2.1.31 | KL or GUSB | 10191290, 11818531, 11087858, 10690708 Closed in the default model.